# Citrate cycle (TCA cycle) - Corynebacterium ulcerans 05146
KEGG pathway cuz00020
Organism: Corynebacterium ulcerans 05146 (Prokaryotes > Bacteria > Actinomycetota > Corynebacterium)
The steps and any description are KEGG's general ones. This genome's genes are matched to them by orthology.
Only part of this genome's gene assignments is listed here.
Class: Metabolism > Carbohydrate metabolism

The citrate cycle (TCA cycle, Krebs cycle) is an important aerobic pathway for the final steps of the oxidation of carbohydrates and fatty acids. The cycle starts with acetyl-CoA, the activated form of acetate, derived from glycolysis and pyruvate oxidation for carbohydrates and from beta oxidation of fatty acids. The two-carbon acetyl group in acetyl-CoA is transferred to the four-carbon compound of oxaloacetate to form the six-carbon compound of citrate. In a series of reactions two carbons in citrate are oxidized to CO2 and the reaction pathway supplies NADH for use in the oxidative phosphorylation and other metabolic processes. The pathway also supplies important precursor metabolites including 2-oxoglutarate. At the end of the cycle the remaining four-carbon part is transformed back to oxaloacetate. According to the genome sequence data, many organisms seem to lack genes for the full cycle, but contain genes for specific segments.

Citrate cycle (TCA cycle, Krebs cycle) (module M00009, complete in this genome)
1) Acetyl-CoA + Oxaloacetate <=> Citrate. Citrate + CoA <=> Acetyl-CoA + H2O + Oxaloacetate (R00351, EC 2.3.3.1). Catalysed by citrate synthase: gltA (Cul05146_0700).
2) Citrate <=> Isocitrate. Citrate <=> cis-Aconitate + H2O (R01325, EC 4.2.1.3). Catalysed by aconitate hydratase: acn (Cul05146_1216). Then: Isocitrate <=> cis-Aconitate + H2O (R01900, EC 4.2.1.3). Catalysed by aconitate hydratase: acn. Alternatively: Citrate <=> Isocitrate (R01324, EC 4.2.1.3). Catalysed by aconitate hydratase: acn.
3) Isocitrate => 2-Oxoglutarate. Isocitrate + NADP+ <=> Oxalosuccinate + NADPH + H+ (R01899, EC 1.1.1.42). Catalysed by isocitrate dehydrogenase: icd (Cul05146_0542). Then: Oxalosuccinate <=> 2-Oxoglutarate + CO2 (R00268, EC 1.1.1.42). Catalysed by isocitrate dehydrogenase: icd. Alternatively: Isocitrate + NADP+ <=> 2-Oxoglutarate + CO2 + NADPH + H+ (R00267, EC 1.1.1.42). Catalysed by isocitrate dehydrogenase: icd.
4) 2-Oxoglutarate + Enzyme N6-(lipoyl)lysine => [Dihydrolipoyllysine-residue succinyltransferase] S-succinyldihydrolipoyllysine. 2-Oxoglutarate + Thiamin diphosphate <=> 3-Carboxy-1-hydroxypropyl-ThPP + CO2 (R00621, EC 1.2.4.2). Catalysed by multifunctional 2-oxoglutarate metabolism enzyme: odhA (Cul05146_0907). Then: 3-Carboxy-1-hydroxypropyl-ThPP + Enzyme N6-(lipoyl)lysine <=> [Dihydrolipoyllysine-residue succinyltransferase] S-succinyldihydrolipoyllysine + Thiamin diphosphate (R03316, EC 1.2.4.2). Catalysed by multifunctional 2-oxoglutarate metabolism enzyme: odhA. Alternatively: 2-Oxoglutarate + Enzyme N6-(lipoyl)lysine <=> [Dihydrolipoyllysine-residue succinyltransferase] S-succinyldihydrolipoyllysine + CO2 (R01700, EC 1.2.4.2). Catalysed by multifunctional 2-oxoglutarate metabolism enzyme: odhA.
5) [Dihydrolipoyllysine-residue succinyltransferase] S-succinyldihydrolipoyllysine <=> Succinyl-CoA + Enzyme N6-(dihydrolipoyl)lysine. Succinyl-CoA + Enzyme N6-(dihydrolipoyl)lysine <=> CoA + [Dihydrolipoyllysine-residue succinyltransferase] S-succinyldihydrolipoyllysine (R02570, EC 2.3.1.61). Catalysed by multifunctional 2-oxoglutarate metabolism enzyme: odhA.
6) Enzyme N6-(dihydrolipoyl)lysine <=> Enzyme N6-(lipoyl)lysine. Enzyme N6-(dihydrolipoyl)lysine + NAD+ <=> Enzyme N6-(lipoyl)lysine + NADH + H+ (R07618, EC 1.8.1.4). Catalysed by dihydrolipoyl dehydrogenase: lpd (Cul05146_0306).
7) Succinyl-CoA <=> Succinate. Succinyl-CoA + Acetate <=> Acetyl-CoA + Succinate (R10343, EC 2.8.3.18). Catalysed by succinyl-CoA:acetate CoA-transferase: cat (Cul05146_1888).
8) Succinate <=> Fumarate. Quinone + Succinate <=> Hydroquinone + Fumarate (R02164, EC 1.3.5.1). Catalysed by succinate dehydrogenase flavoprotein subunit: sdhA (Cul05146_0309); succinate dehydrogenase iron-sulfur subunit: sdhB (Cul05146_0310); succinate dehydrogenase cytochrome b subunit: sdhC (Cul05146_0308).
9) Fumarate <=> (S)-Malate. (S)-Malate <=> Fumarate + H2O (R01082, EC 4.2.1.2). Catalysed by fumarate hydratase, class II: fumC (Cul05146_0843).
10) (S)-Malate => Oxaloacetate. (S)-Malate + NAD+ <=> Oxaloacetate + NADH + H+ (R00342, EC 1.1.1.37). Catalysed by malate dehydrogenase: mdh (Cul05146_1755). Alternatively: (S)-Malate + Quinone <=> Oxaloacetate + Hydroquinone (R00361, EC 1.1.5.4). Catalysed by malate dehydrogenase (quinone): mqo (Cul05146_1439).

Pyruvate oxidation, pyruvate => acetyl-CoA (module M00307, complete in this genome)
1) Pyruvate + Thiamin diphosphate => 2-(alpha-Hydroxyethyl)thiamine diphosphate. Pyruvate + Thiamin diphosphate <=> 2-(alpha-Hydroxyethyl)thiamine diphosphate + CO2 (R00014, EC 1.2.4.1). Catalysed by pyruvate dehydrogenase E1 component: aceE (Cul05146_1642).
2) 2-(alpha-Hydroxyethyl)thiamine diphosphate + Enzyme N6-(lipoyl)lysine <=> [Dihydrolipoyllysine-residue acetyltransferase] S-acetyldihydrolipoyllysine + Thiamin diphosphate (R03270, EC 1.2.4.1). Catalysed by pyruvate dehydrogenase E1 component: aceE.
3) [Dihydrolipoyllysine-residue acetyltransferase] S-acetyldihydrolipoyllysine <=> Acetyl-CoA + Enzyme N6-(dihydrolipoyl)lysine. Acetyl-CoA + Enzyme N6-(dihydrolipoyl)lysine <=> CoA + [Dihydrolipoyllysine-residue acetyltransferase] S-acetyldihydrolipoyllysine (R02569, EC 2.3.1.12). Catalysed by pyruvate dehydrogenase E2 component (dihydrolipoyllysine-residue acetyltransferase): aceF (Cul05146_1596).
  Alternative to steps 1-3: Pyruvate => Acetyl-CoA. Pyruvate + CoA + NAD+ <=> Acetyl-CoA + CO2 + NADH + H+ (R00209, EC 1.2.1.104). Catalysed by pyruvate dehydrogenase E1 component: aceE; dihydrolipoyl dehydrogenase: lpd; pyruvate dehydrogenase E2 component (dihydrolipoyllysine-residue acetyltransferase): aceF.
4) Enzyme N6-(dihydrolipoyl)lysine <=> Enzyme N6-(lipoyl)lysine. Reaction R07618 (lpd), as in step 6 of module M00009.

Further reactions
  Oxaloacetate => Phosphoenolpyruvate. GTP + Oxaloacetate <=> GDP + Phosphoenolpyruvate + CO2 (R00431, EC 4.1.1.32). Catalysed by phosphoenolpyruvate carboxykinase (GTP): pckG (Cul05146_2147).
  Oxaloacetate => Phosphoenolpyruvate. ITP + Oxaloacetate <=> IDP + Phosphoenolpyruvate + CO2 (R00726, EC 4.1.1.32). Catalysed by phosphoenolpyruvate carboxykinase (GTP): pckG.
  Pyruvate => Oxaloacetate. ATP + Pyruvate + HCO3- <=> ADP + Orthophosphate + Oxaloacetate (R00344, EC 6.4.1.1). Catalysed by pyruvate carboxylase: pyc (Cul05146_0563).

Modules complete in this genome
  Citrate cycle, first carbon oxidation, oxaloacetate => 2-oxoglutarate (M00010)
  Citrate cycle, second carbon oxidation, 2-oxoglutarate => oxaloacetate (M00011)
  Gluconeogenesis, oxaloacetate => fructose-6P (M00003)
  Citrate cycle (TCA cycle, Krebs cycle) (M00009)
  Pyruvate oxidation, pyruvate => acetyl-CoA (M00307)
